B_stercoris (behzadk/ParaGEM): Vitamins and Cofactor Biosynthesis
Organism: an organism or community that the file does not name
4 reactions and 2 genes.
The model file names no subsystems; reactions are grouped by the subsystem or pathway that their identifiers have in BiGG, VMH, KEGG or MetaCyc, so a group may be only a fragment of its pathway.

1. Hydroxymethylpyrimidine kinase (CTP)
   4-Amino-5-hydroxymethyl-2-methylpyrimidine + CTP → 4-Amino-2-methyl-5-phosphomethylpyrimidine + CDP + H+  (cytosol)
   Genes: EPH17355_1

2. Hydroxymethylpyrimidine kinase (UTP)
   4-Amino-5-hydroxymethyl-2-methylpyrimidine + UTP → 4-Amino-2-methyl-5-phosphomethylpyrimidine + H+ + UDP  (cytosol)
   Genes: EPH17355_1

3. Hydroxymethylpyrimidine kinase (GTP)
   4-Amino-5-hydroxymethyl-2-methylpyrimidine + GTP → 4-Amino-2-methyl-5-phosphomethylpyrimidine + GDP + H+  (cytosol)
   Genes: EPH17355_1

4. Phosphopantothenate-cysteine ligase, EC 6.3.2.5
   D-4'-Phosphopantothenate + CTP + L-Cysteine → N-((R)-4-Phosphopantothenoyl)-L-cysteine + CDP + H+ + Phosphate  (cytosol)
   Genes: EPH19791_1

Genes: EPH17355_1, EPH19791_1